Fatty acid biosynthesis in Bacillus anthracis str. 'Ames Ancestor'
Subsystem of Bacillus anthracis str. 'Ames Ancestor' (ModelSEED/ProjectNotebooks), a genome-scale metabolic model of Bacillus anthracis str. 'Ames Ancestor'. It holds 32 reactions and 12 genes.
The model file names no subsystems; reactions are grouped by the subsystem or pathway that their identifiers have in BiGG, VMH, KEGG or MetaCyc, so a group may be only a fragment of its pathway.

1. Palmitate:CoA ligase (AMP-forming), EC 6.2.1.3
   ATP + CoA + Palmitate + H+ => AMP + PPi + Palmitoyl-CoA  (cytosol)
   Genes: peg_3685 or peg_2656 or peg_4703

2. hexadecanoyl-ACP:[acyl-carrier-protein] transferase
   CoA + hexadecanoyl-acp <=> Palmitoyl-CoA + ACP  (cytosol)
   Genes: peg_3966

3. malonyl-ACP:[acyl-carrier-protein] transferase, EC 2.3.1.39, 2.3.1.85, 2.3.1.86
   Malonyl-CoA + ACP <=> CoA + Malonyl-acyl-carrierprotein-  (cytosol)
   Genes: peg_3966

4. hexanoyl-[acyl-carrier protein]:malonyl-[acyl-carrier-protein], EC 2.3.1.179, 2.3.1.180, 2.3.1.41
   H+ + Malonyl-acyl-carrierprotein- + Hexanoyl-ACP => 3-oxooctanoyl-acp + CO2 + ACP  (cytosol)
   Genes: peg_1398 and peg_1397

5. (3R)-3-Hydroxyoctanoyl-[acyl-carrier-protein]:NADP+ oxidoreductase, EC 1.1.1.100, 2.3.1.85, 2.3.1.86
   NADP + (R)-3-Hydroxyoctanoyl-[acyl-carrier protein] <=> NADPH + 3-oxooctanoyl-acp + H+  (cytosol)
   Genes: peg_4202 or peg_4809 or peg_3965 or peg_3614

6. acetyl-CoA:[acyl-carrier-protein] S-acetyltransferase, EC 2.3.1.179, 2.3.1.180, 2.3.1.38
   Acetyl-CoA + ACP <=> CoA + Acetyl-ACP  (cytosol)
   Genes: peg_1398 and peg_1397

7. Acyl-[acyl-carrier-protein]:malonyl-[acyl-carrier-protein], EC 2.3.1.179, 2.3.1.180, 2.3.1.41
   Acetyl-ACP + H+ + Malonyl-acyl-carrierprotein- => Acetoacetyl-ACP + CO2 + ACP  (cytosol)
   Genes: peg_1398 and peg_1397

8. (3R)-3-Hydroxybutanoyl-[acyl-carrier protein]:NADP+ oxidoreductase, EC 1.1.1.100, 2.3.1.85, 2.3.1.86
   NADP + (R)-3-Hydroxybutanoyl-[acyl-carrier protein] <=> NADPH + Acetoacetyl-ACP + H+  (cytosol)
   Genes: peg_4202 or peg_4809 or peg_3965 or peg_3614

9. Octanoyl-[acyl-carrier protein]:malonyl-[acyl-carrier-protein], EC 2.3.1.179, 2.3.1.180, 2.3.1.41
   H+ + Malonyl-acyl-carrierprotein- + Octanoyl-ACP => 3-oxodecanoyl-acp + CO2 + ACP  (cytosol)
   Genes: peg_1398 and peg_1397

10. (3R)-3-Hydroxydecanoyl-[acyl-carrier-protein]:NADP+ oxidoreductase, EC 1.1.1.100, 2.3.1.85, 2.3.1.86
   NADP + (R)-3-Hydroxydecanoyl-[acyl-carrier protein] <=> NADPH + 3-oxodecanoyl-acp + H+  (cytosol)
   Genes: peg_4202 or peg_4809 or peg_3965 or peg_3614

11. Tetradecanoyl-[acyl-carrier protein]:malonyl-[acyl-carrier-protein], EC 2.3.1.179, 2.3.1.180, 2.3.1.41
   H+ + Myristoyl-ACP + Malonyl-acyl-carrierprotein- => 3-oxohexadecanoyl-acp + CO2 + ACP  (cytosol)
   Genes: peg_1398 and peg_1397

12. (3R)-3-Hydroxypalmitoyl-[acyl-carrier-protein]:NADP+ oxidoreductase, EC 1.1.1.100, 2.3.1.85, 2.3.1.86
   NADP + R-3-hydroxypalmitoyl-acyl-carrierprotein- <=> NADPH + H+ + 3-oxohexadecanoyl-acp  (cytosol)
   Genes: peg_4202 or peg_4809 or peg_3965 or peg_3614

13. dodecanoyl-[acyl-carrier-protein]:malonyl-[acyl-carrier-protein], EC 2.3.1.179, 2.3.1.180, 2.3.1.41
   H+ + Malonyl-acyl-carrierprotein- + Dodecanoyl-ACP => CO2 + ACP + 3-oxotetradecanoyl-acp  (cytosol)
   Genes: peg_1398 and peg_1397

14. (3R)-3-Hydroxytetradecanoyl-[acyl-carrier-protein]:NADP+, EC 1.1.1.100, 2.3.1.85, 2.3.1.86
   NADP + HMA <=> NADPH + H+ + 3-oxotetradecanoyl-acp  (cytosol)
   Genes: peg_4202 or peg_4809 or peg_3965 or peg_3614

15. butyryl-[acyl-carrier protein]:malonyl-[acyl-carrier-protein], EC 2.3.1.179, 2.3.1.180, 2.3.1.41
   Butyryl-ACP + H+ + Malonyl-acyl-carrierprotein- => 3-Oxohexanoyl-[acp] + CO2 + ACP  (cytosol)
   Genes: peg_1398 and peg_1397

16. (3R)-3-Hydroxyhexanoyl-[acyl-carrier-protein]:NADP+ oxidoreductase, EC 1.1.1.100, 2.3.1.85, 2.3.1.86
   NADP + D-3-Hydroxyhexanoyl-[acp] <=> NADPH + 3-Oxohexanoyl-[acp] + H+  (cytosol)
   Genes: peg_4202 or peg_4809 or peg_3965 or peg_3614

17. Decanoyl-[acyl-carrier protein]:malonyl-[acyl-carrier-protein], EC 2.3.1.179, 2.3.1.180, 2.3.1.41
   H+ + Malonyl-acyl-carrierprotein- + Decanoyl-ACP => 3-oxododecanoyl-acp + CO2 + ACP  (cytosol)
   Genes: peg_1398 and peg_1397

18. (3R)-3-Hydroxydodecanoyl-[acyl-carrier-protein]:NADP+ oxidoreductase, EC 1.1.1.100, 2.3.1.85, 2.3.1.86
   NADP + D-3-Hydroxydodecanoyl-[acp] <=> NADPH + 3-oxododecanoyl-acp + H+  (cytosol)
   Genes: peg_4202 or peg_4809 or peg_3965 or peg_3614

19. (3R)-3-Hydroxybutanoyl-[acyl-carrier-protein] hydro-lyase, EC 4.2.1.58
   (R)-3-Hydroxybutanoyl-[acyl-carrier protein] <=> But-2-enoyl-[acyl-carrier protein] + H2O  (cytosol)
   Genes: peg_5401

20. Butyryl-[acyl-carrier protein]:malonyl-CoA, EC 1.3.1.9, 2.3.1.86
   NADH + H+ + But-2-enoyl-[acyl-carrier protein] => NAD + Butyryl-ACP  (cytosol)
   Genes: peg_1440

21. (3R)-3-Hydroxybutanoyl-[acyl-carrier-protein] hydro-lyase, EC 2.3.1.85, 2.3.1.86, 4.2.1.58
   D-3-Hydroxydodecanoyl-[acp] <=> (2E)-Dodecenoyl-[acp] + H2O  (cytosol)
   Genes: peg_5401

22. Dodecanoyl-[acyl-carrier protein]:malonyl-CoA, EC 1.3.1.9, 2.3.1.86
   NADH + (2E)-Dodecenoyl-[acp] + H+ => NAD + Dodecanoyl-ACP  (cytosol)
   Genes: peg_1440

23. (3R)-3-Hydroxypalmitoyl-[acyl-carrier-protein] hydro-lyase, EC 2.3.1.85, 2.3.1.86, 4.2.1.61
   R-3-hydroxypalmitoyl-acyl-carrierprotein- <=> H2O + (2E)-Hexadecenoyl-[acp]  (cytosol)
   Genes: peg_5401

24. Hexadecanoyl-[acyl-carrier protein]:malonyl-CoA, EC 1.3.1.9, 2.3.1.86
   NADH + H+ + (2E)-Hexadecenoyl-[acp] => NAD + hexadecanoyl-acp  (cytosol)
   Genes: peg_1440

25. (3R)-3-Hydroxybutanoyl-[acyl-carrier-protein] hydro-lyase, EC 2.3.1.85, 2.3.1.86, 4.2.1.58
   (R)-3-Hydroxydecanoyl-[acyl-carrier protein] <=> H2O + (2E)-Decenoyl-[acp]  (cytosol)
   Genes: peg_5401

26. Decanoyl-[acyl-carrier protein]:malonyl-CoA, EC 1.3.1.9, 2.3.1.86
   NADH + H+ + (2E)-Decenoyl-[acp] => NAD + Decanoyl-ACP  (cytosol)
   Genes: peg_1440

27. (3R)-3-Hydroxybutanoyl-[acyl-carrier-protein] hydro-lyase, EC 2.3.1.85, 2.3.1.86, 4.2.1.58
   (R)-3-Hydroxyoctanoyl-[acyl-carrier protein] <=> (2E)-Octenoyl-[acp] + H2O  (cytosol)
   Genes: peg_5401

28. Octanoyl-[acyl-carrier protein]:malonyl-CoA, EC 1.3.1.9, 2.3.1.86
   (2E)-Octenoyl-[acp] + NADH + H+ => NAD + Octanoyl-ACP  (cytosol)
   Genes: peg_1440

29. (3R)-3-Hydroxybutanoyl-[acyl-carrier-protein] hydro-lyase, EC 2.3.1.85, 2.3.1.86, 4.2.1.58
   D-3-Hydroxyhexanoyl-[acp] <=> (2E)-Hexenoyl-[acp] + H2O  (cytosol)
   Genes: peg_5401

30. Hexanoyl-[acyl-carrier protein]:malonyl-CoA, EC 1.3.1.9, 2.3.1.86
   NADH + H+ + (2E)-Hexenoyl-[acp] => NAD + Hexanoyl-ACP  (cytosol)
   Genes: peg_1440

31. (3R)-3-Hydroxypalmitoyl-[acyl-carrier-protein] hydro-lyase, EC 2.3.1.85, 2.3.1.86, 4.2.1.59
   HMA <=> (2E)-Tetradecenoyl-[acp] + H2O  (cytosol)
   Genes: peg_5401

32. Tetradecanoyl-[acyl-carrier protein]:malonyl-CoA, EC 1.3.1.9, 2.3.1.86
   (2E)-Tetradecenoyl-[acp] + NADH + H+ => NAD + Myristoyl-ACP  (cytosol)
   Genes: peg_1440